De Novo Triacylglycerol Biosynthesis TG(i-20:0/22:0/21:0) (SMP0147666, PW149335)

Organism: Mus musculus
Category: Metabolite Pathway / Metabolic
Propagated by homology from PW041070

Summary:
A triglyceride (TG, triacylglycerol, TAG, or triacylglyceride) is an ester derived from glycerol and three fatty acids. Triglycerides are the main constituents of body fat in humans and other animals, as well as vegetable fat. They are also present in the blood to enable the bidirectional transference of adipose fat and blood glucose from the liver, and are a major component of human skin oils. (Wikipedia) De novo biosynthesis of triglycerides is also known as the phosphatidic acid pathway, and it is mainly associated with the liver and adipose tissue. All membrane-localized enzymes are coloured dark green in the image. First, dihydroxyacetone phosphate (or glycerone phosphate) from glycolysis is used by the cytosolic enzyme glycerol-3-phosphate dehydrogenase [NAD(+)] to synthesize sn-glycerol 3-phosphate. Second, the mitochondrial outer membrane enzyme glycerol-3-phosphate acyltransferase esterifies an acyl-group to the sn-1 position of sn-glycerol 3-phosphate to form 1-acyl-sn-glycerol 3-phosphate (lysophosphatidic acid or LPA). The next three steps are localized to the endoplasmic reticulum membrane. The enzyme 1-acyl-sn-glycerol-3-phosphate acyltransferase converts LPA into phosphatidic acid (1,2-diacyl-sn-glycerol 3-phosphate) by esterifying an acyl-group to the sn-2 position of the glycerol backbone. Next, magnesium-dependent phosphatidate phosphatase catalyzes the conversion of phosphatidic acid into diacylglycerol. Last, the enzyme diacylglycerol O-acyltransferase synthesizes triacylglycerol from diacylglycerol and a fatty acyl-CoA.

Reactions among these elements:
1. Dihydroxyacetone phosphate + NADH => Glycerol 3-phosphate + NAD; catalysed by Glycerol-3-phosphate dehydrogenase [NAD(+)], cytoplasmic (Gpd1)
2. Isoeicosanoyl-CoA + Glycerol 3-phosphate => Coenzyme A + LysoPA(i-20:0/0:0); catalysed by Glycerol-3-phosphate acyltransferase (Gpam)
3. LysoPA(i-20:0/0:0) + Docosanoyl-CoA => Coenzyme A + PA(i-20:0/22:0); catalysed by 1-Acyl-sn-glycerol-3-phosphate acyltransferase
4. PA(i-20:0/22:0) + Water => DG(i-20:0/22:0/0:0) + Phosphate; catalysed by Phosphatidate phosphatase
5. DG(i-20:0/22:0/0:0) + Heneicosanoyl-CoA => TG(i-20:0/22:0/21:0) + Coenzyme A; catalysed by Diacylglycerol O-acyltransferase

Proteins:
Glycerol-3-phosphate dehydrogenase [NAD(+)], cytoplasmic (Gpd1, P13707)

Metabolites:
Coenzyme A; DG(i-20:0/22:0/0:0); Dihydroxyacetone phosphate; Docosanoyl-CoA; Glycerol 3-phosphate; Heneicosanoyl-CoA; Hydrogen Ion; Isoeicosanoyl-CoA; LysoPA(i-20:0/0:0); NAD; NADH; PA(i-20:0/22:0); Phosphate; TG(i-20:0/22:0/21:0); Water

References:
PMID 3027100, PMID 3755721, PMID 3015943, PMID 1721057, PMID 16682971, PMID 16141072, PMID 9299423, PMID 14656967, PMID 15367102, PMID 11792863, PMID 11138012, PMID 9789033